Path2Models BMID000000142625: Aflatoxin biosynthesis
Organism: Staphylococcus aureus (strain TW20 / 0582)
1 reaction and 6 genes.
The model assigns no subsystems; reactions are grouped by the KEGG pathway of their KEGG reaction, so a group may be only a fragment of its pathway. Arrows are two-way because the pipeline did not curate directions.

1. Acetyl-CoA:carbon-dioxide ligase (ADP-forming), EC 6.4.1.2
   H(+) + malonyl-CoA(5-) + ADP + phosphate <=> acetyl-CoA(4-) + ATP + bicarbonate  (intracellular)
   Genes: SATW20_15230 or SATW20_15240 or SATW20_16010 or SATW20_16020 or SATW20_16910 or SATW20_16920
   KEGG R00742

Genes: SATW20_15230, SATW20_15240, SATW20_16010, SATW20_16020, SATW20_16910, SATW20_16920